Reactions with no subsystem in an organism or community that the file does not name (part 3 of 17)
Subsystem of temp_beforeGIMME (diCenzo-Lab/011_2023_Soybean_FBA), a genome-scale metabolic model of an organism or community that the file does not name. It holds 2411 reactions and 8792 genes.

- Leave_ASP-tRNAs + Leave_ATP + Leave_L-ASPARTATE + Leave_PROTON → Leave_AMP + Leave_Charged-ASP-tRNAs + Leave_PPI in the cytosol. Leave_R_ASPARTATE--TRNA-LIGASE-RXN_c, encoded by Leave_GN7V-41292 or Leave_GN7V-41484 or Leave_GN7V-45004 or Leave_GN7V-53358.
- Leave_DCMP + Leave_PROTON + Leave_WATER → Leave_AMMONIUM + Leave_DUMP in the cytosol. Leave_R_DCMP-DEAMINASE-RXN_c, encoded by Leave_GN7V-48991 or Leave_GN7V-53292.
- Leave_ATP + Leave_FMN + Leave_PROTON → Leave_FAD + Leave_PPI in the cytosol. Leave_R_FADSYN-RXN_c, encoded by Leave_GN7V-49475 or Leave_GN7V-59117 or Leave_GN7V-61020 or Leave_GN7V-62896.
- Leave_GLT + Leave_PROTON → Leave_4-AMINO-BUTYRATE + Leave_CARBON-DIOXIDE in the cytosol. Leave_R_GLUTDECARBOX-RXN_c, encoded by Leave_GN7V-47392 or Leave_GN7V-49994 or Leave_GN7V-51444 or Leave_GN7V-55649 or Leave_GN7V-57198 or Leave_GN7V-57590 or Leave_GN7V-59891 or Leave_GN7V-60531 or Leave_GN7V-62013 or Leave_GN7V-63409.
- Leave_ATP + Leave_GLY-tRNAs + Leave_GLY + Leave_PROTON → Leave_AMP + Leave_Charged-GLY-tRNAs + Leave_PPI in the cytosol. Leave_R_GLYCINE--TRNA-LIGASE-RXN_c, encoded by Leave_GN7V-50397 or Leave_GN7V-50708 or Leave_GN7V-51187 or Leave_GN7V-58389 or Leave_GN7V-62933.
- Leave_ATP + Leave_HIS-tRNAs + Leave_HIS + Leave_PROTON → Leave_AMP + Leave_Charged-HIS-tRNAs + Leave_PPI in the cytosol. Leave_R_HISTIDINE--TRNA-LIGASE-RXN_c, encoded by Leave_GN7V-66765 or Leave_GN7V-43783 or Leave_GN7V-44759 or Leave_GN7V-53710 or Leave_GN7V-60252.
- Leave_NADPH + Leave_OH-PYR + Leave_PROTON → Leave_GLYCERATE + Leave_NADP in the cytosol. Leave_R_HYDROXYPYRUVATE-REDUCTASE-RXN-NADP_c, encoded by Leave_GN7V-64068 or Leave_GN7V-45054 or Leave_GN7V-56462 or Leave_GN7V-64381 or Leave_GN7V-60593 or Leave_GN7V-42099 or Leave_GN7V-52671 or Leave_GN7V-41339 or Leave_GN7V-46541 or Leave_GN7V-60785 or Leave_GN7V-42787 or Leave_GN7V-65787 or Leave_GN7V-66173.
- Leave_NADP + Leave_XYLITOL ⇌ Leave_L-XYLULOSE + Leave_NADPH + Leave_PROTON in the cytosol. Leave_R_L-XYLULOSE-REDUCTASE-RXN_c, no gene assigned.
- Leave_L-ARABITOL + Leave_NAD ⇌ Leave_L-XYLULOSE + Leave_NADH + Leave_PROTON in the cytosol. Leave_R_L-ARABINITOL-4-DEHYDROGENASE-RXN_c, no gene assigned.
- Leave_MAL + Leave_NAD ⇌ Leave_NADH + Leave_OXALACETIC_ACID + Leave_PROTON in the cytosol. Leave_R_MALATE-DEH-RXN_c, encoded by Leave_GN7V-64411 or Leave_GN7V-63744 or Leave_GN7V-62670 or Leave_GN7V-61234 or Leave_GN7V-60222 or Leave_GN7V-58493 or Leave_GN7V-55246 or Leave_GN7V-52413 or Leave_GN7V-51674 or Leave_GN7V-43584 or Leave_GN7V-43515 or Leave_GN7V-41749 or Leave_GN7V-41749 or Leave_GN7V-43515 or Leave_GN7V-43584 or Leave_GN7V-51674 or Leave_GN7V-52413 or Leave_GN7V-55246 or Leave_GN7V-58493 or Leave_GN7V-60222 or Leave_GN7V-61234 or Leave_GN7V-62670 or Leave_GN7V-63744 or Leave_GN7V-64411.
- Leave_L-DELTA1-PYRROLINE_5-CARBOXYLATE + Leave_NADH + 2 Leave_PROTON → Leave_NAD + Leave_PRO in the cytosol. Leave_R_PYRROLINECARBREDUCT-RXN-NAD_c, encoded by Leave_GN7V-47126 or Leave_GN7V-56268.
- Leave_IMP + Leave_NAD + Leave_WATER → Leave_NADH + Leave_PROTON + Leave_XANTHOSINE-5-PHOSPHATE in the cytosol. Leave_R_IMP-DEHYDROG-RXN_c, encoded by Leave_GN7V-49813 or Leave_GN7V-59130.
- Leave_NADH + Leave_WATER → Leave_CPD0-2472 in the cytosol. Leave_R_RXN-12754_c, no gene assigned.
- Leave_CPD0-2472 ⇌ Leave_CPD-653 in the cytosol. Leave_R_RXN-12752_c, encoded by Leave_GN7V-51722 or Leave_GN7V-65459.
- Leave_ATP + Leave_CPD-653 → Leave_ADP + Leave_NADH + Leave_PROTON + Leave_Pi in the cytosol. Leave_R_4.2.1.93-RXN_c, encoded by Leave_GN7V-65869 or Leave_GN7V-65879.
- Leave_CPD1F-130 + 2 Leave_NADH + 2 Leave_OXYGEN-MOLECULE + 2 Leave_PROTON → Leave_CPD1F-133 + 2 Leave_NAD + 2 Leave_WATER in the cytosol. Leave_R_RXN-13193-NAD_c, encoded by Leave_GN7V-65084 or Leave_GN7V-65254 or Leave_GN7V-64166 or Leave_GN7V-55112 or Leave_GN7V-52835 or Leave_GN7V-40637 or Leave_GN7V-42136 or Leave_GN7V-52084 or Leave_GN7V-52462 or Leave_GN7V-55376 or Leave_GN7V-55781 or Leave_GN7V-59812 or Leave_GN7V-62904.
- 2 Leave_ASCORBATE + Leave_CPD1F-133 + 2 Leave_PROTON → Leave_CPD1F-130 + 2 Leave_L-DEHYDRO-ASCORBATE + 2 Leave_WATER in the cytosol. Leave_R_RXN-13185_c, encoded by Leave_GN7V-65985 or Leave_GN7V-66458 or Leave_GN7V-49579 or Leave_GN7V-62943.
- Leave_CPD1F-130 + 2 Leave_NADPH + 2 Leave_OXYGEN-MOLECULE + 2 Leave_PROTON → Leave_CPD1F-133 + 2 Leave_NADP + 2 Leave_WATER in the cytosol. Leave_R_RXN-13193-NADP_c, encoded by Leave_GN7V-65084 or Leave_GN7V-65254 or Leave_GN7V-64166 or Leave_GN7V-55112 or Leave_GN7V-52835 or Leave_GN7V-40637 or Leave_GN7V-42136 or Leave_GN7V-52084 or Leave_GN7V-52462 or Leave_GN7V-55376 or Leave_GN7V-55781 or Leave_GN7V-59812 or Leave_GN7V-62904.
- Leave_MAL + Leave_NADP → Leave_CARBON-DIOXIDE + Leave_NADPH + Leave_PYRUVATE in the cytosol. Leave_R_MALIC-NADP-RXN_c, encoded by Leave_GN7V-66052 or Leave_GN7V-42245 or Leave_GN7V-44256 or Leave_GN7V-51054 or Leave_GN7V-52713 or Leave_GN7V-53121 or Leave_GN7V-54579 or Leave_GN7V-54855 or Leave_GN7V-56733 or Leave_GN7V-57208 or Leave_GN7V-57420 or Leave_GN7V-58296 or Leave_GN7V-62030 or Leave_GN7V-63610.
- Leave_MANNOSE-6P + Leave_NADPH + Leave_PROTON → Leave_MANNITOL-1P + Leave_NADP in the cytosol. Leave_R_MANNOSE-6-PHOSPHATE-6-REDUCTASE-RXN_c, encoded by Leave_GN7V-40862.
- Leave_MANNITOL-1P + Leave_WATER → Leave_MANNITOL + Leave_Pi in the cytosol. Leave_R_MANNITOL-1-PHOSPHATASE-RXN_c, no gene assigned.
- Leave_GDP-MANNOSE + Leave_Pi → Leave_GDP + Leave_MANNOSE-1P + Leave_PROTON in the cytosol. Leave_R_MANNPGUANYLTRANGDP-RXN_c, encoded by Leave_GN7V-64368 or Leave_GN7V-42813 or Leave_GN7V-51872 or Leave_GN7V-60188 or Leave_GN7V-53871 or Leave_GN7V-53190.
- Leave_GDP-L-GALACTOSE + Leave_MANNOSE-1P → Leave_CPDQT-4 + Leave_GDP-MANNOSE in the cytosol. Leave_R_RXN4FS-12_c, encoded by Leave_GN7V-42813 or Leave_GN7V-60188 or Leave_GN7V-53871 or Leave_GN7V-53190.
- Leave_CPDQT-4 + Leave_WATER → Leave_L-Galactopyranose + Leave_Pi in the cytosol. Leave_R_RXNQT-4142_c, encoded by Leave_GN7V-62723 or Leave_GN7V-47104 or Leave_GN7V-55181 or Leave_GN7V-60803 or Leave_GN7V-41122.
- Leave_L-Galactopyranose + Leave_NAD → Leave_CPD-330 + Leave_NADH + Leave_PROTON in the cytosol. Leave_R_RXN-1884_c, encoded by Leave_GN7V-55812 or Leave_GN7V-60351.
- Leave_CPD1F-130 + Leave_NADH + Leave_OXYGEN-MOLECULE + Leave_PROTON → Leave_CPD1F-131 + Leave_NAD + Leave_WATER in the cytosol. Leave_R_RXN-7978-NAD_c, encoded by Leave_GN7V-65084 or Leave_GN7V-65254 or Leave_GN7V-40637 or Leave_GN7V-42136 or Leave_GN7V-52084 or Leave_GN7V-52462 or Leave_GN7V-52835 or Leave_GN7V-55112 or Leave_GN7V-55376 or Leave_GN7V-55781 or Leave_GN7V-59812 or Leave_GN7V-62904 or Leave_GN7V-64166.
- Leave_CPD1F-131 + Leave_NADPH + Leave_OXYGEN-MOLECULE + Leave_PROTON → Leave_CPD1F-133 + Leave_NADP + Leave_WATER in the cytosol. Leave_R_RXN-7979-NADP_c, encoded by Leave_GN7V-65084 or Leave_GN7V-65254 or Leave_GN7V-40637 or Leave_GN7V-42136 or Leave_GN7V-52084 or Leave_GN7V-52462 or Leave_GN7V-52835 or Leave_GN7V-55112 or Leave_GN7V-55376 or Leave_GN7V-55781 or Leave_GN7V-59812 or Leave_GN7V-62904 or Leave_GN7V-64166.
- Leave_METHYLENE-THF + Leave_NADP → Leave_5-10-METHENYL-THF + Leave_NADPH in the cytosol. Leave_R_METHYLENETHFDEHYDROG-NADP-RXN_c, encoded by Leave_GN7V-54231 or Leave_GN7V-63140 or Leave_GN7V-48615 or Leave_GN7V-54620 or Leave_GN7V-60292 or Leave_GN7V-53465 or Leave_GN7V-47234 or Leave_GN7V-53150.
- Leave_5-10-METHENYL-THF + Leave_WATER → Leave_10-FORMYL-THF + Leave_PROTON in the cytosol. Leave_R_METHENYLTHFCYCLOHYDRO-RXN_c, encoded by Leave_GN7V-63140 or Leave_GN7V-60292 or Leave_GN7V-54620 or Leave_GN7V-54231 or Leave_GN7V-53465 or Leave_GN7V-53150 or Leave_GN7V-48615 or Leave_GN7V-47234 or Leave_GN7V-47234 or Leave_GN7V-48615 or Leave_GN7V-53150 or Leave_GN7V-53465 or Leave_GN7V-54231 or Leave_GN7V-54620 or Leave_GN7V-60292 or Leave_GN7V-63140.
- Leave_ATP + Leave_ILE-tRNAs + Leave_ILE + Leave_PROTON → Leave_AMP + Leave_Charged-ILE-tRNAs + Leave_PPI in the cytosol. Leave_R_ISOLEUCINE--TRNA-LIGASE-RXN_c, encoded by Leave_GN7V-48913 or Leave_GN7V-49916 or Leave_GN7V-58753.
- Leave_ATP + Leave_LEU-tRNAs + Leave_LEU + Leave_PROTON → Leave_AMP + Leave_Charged-LEU-tRNAs + Leave_PPI in the cytosol. Leave_R_LEUCINE--TRNA-LIGASE-RXN_c, encoded by Leave_GN7V-41877 or Leave_GN7V-42788 or Leave_GN7V-50485 or Leave_GN7V-62679.
- Leave_ATP + Leave_LYS-tRNAs + Leave_LYS + Leave_PROTON → Leave_AMP + Leave_Charged-LYS-tRNAs + Leave_PPI in the cytosol. Leave_R_LYSINE--TRNA-LIGASE-RXN_c, encoded by Leave_GN7V-65711 or Leave_GN7V-42798 or Leave_GN7V-48695 or Leave_GN7V-49581 or Leave_GN7V-52649 or Leave_GN7V-54343 or Leave_GN7V-57604.
- Leave_ATP + Leave_MET-tRNAs + Leave_MET + Leave_PROTON → Leave_AMP + Leave_Charged-MET-tRNAs + Leave_PPI in the cytosol. Leave_R_METHIONINE--TRNA-LIGASE-RXN_c, encoded by Leave_GN7V-44635 or Leave_GN7V-55823 or Leave_GN7V-43044 or Leave_GN7V-55328 or Leave_GN7V-57675 or Leave_GN7V-61768 or Leave_GN7V-63746.
- Leave_CPD-597 + 2 Leave_PROTON + Leave_WATER → Leave_AMMONIUM + Leave_CARBON-DIOXIDE + Leave_PUTRESCINE in the cytosol. Leave_R_N-CARBAMOYLPUTRESCINE-AMIDASE-RXN_c, encoded by Leave_GN7V-55919 or Leave_GN7V-60749 or Leave_GN7V-63735.
- Leave_PUTRESCINE + Leave_S-ADENOSYLMETHIONINAMINE → Leave_5-METHYLTHIOADENOSINE + Leave_PROTON + Leave_SPERMIDINE in the cytosol. Leave_R_SPERMIDINESYN-RXN_c, encoded by Leave_GN7V-65308 or Leave_GN7V-65683 or Leave_GN7V-41413 or Leave_GN7V-42307 or Leave_GN7V-42559 or Leave_GN7V-44195 or Leave_GN7V-48090 or Leave_GN7V-48134 or Leave_GN7V-49302 or Leave_GN7V-51363 or Leave_GN7V-52730 or Leave_GN7V-53492 or Leave_GN7V-56283 or Leave_GN7V-57492 or Leave_GN7V-58551 or Leave_GN7V-62656.
- Leave_5-METHYLTHIOADENOSINE + Leave_WATER → Leave_ADENINE + Leave_CPD-560 in the cytosol. Leave_R_METHYLTHIOADENOSINE-NUCLEOSIDASE-RXN_c, encoded by Leave_GN7V-64960 or Leave_GN7V-67102 or Leave_GN7V-67172 or Leave_GN7V-67238 or Leave_GN7V-53658 or Leave_GN7V-59527 or Leave_GN7V-60132 or Leave_GN7V-60220.
- Leave_ADENINE + Leave_PRPP → Leave_AMP + Leave_PPI in the cytosol. Leave_R_ADENPRIBOSYLTRAN-RXN_c, encoded by Leave_GN7V-58410 or Leave_GN7V-58369 or Leave_GN7V-57701 or Leave_GN7V-63208 or Leave_GN7V-44091 or Leave_GN7V-61966 or Leave_GN7V-46845 or Leave_GN7V-60599 or Leave_GN7V-59032 or Leave_GN7V-59403 or Leave_GN7V-41294 or Leave_GN7V-65785 or Leave_GN7V-65867 or Leave_GN7V-67018.
- Leave_ATP + Leave_CPD-560 → Leave_ADP + Leave_CPD-444 + Leave_PROTON in the cytosol. Leave_R_5-METHYLTHIORIBOSE-KINASE-RXN_c, encoded by Leave_GN7V-45356 or Leave_GN7V-53703 or Leave_GN7V-55632.
- Leave_CPD-444 → Leave_CPD-1063 in the cytosol. Leave_R_5.3.1.23-RXN_c, encoded by Leave_GN7V-53707 or Leave_GN7V-54491.
- Leave_CPD-1063 → Leave_CPD-8999 + Leave_WATER in the cytosol. Leave_R_R145-RXN_c, encoded by Leave_GN7V-63574 or Leave_GN7V-47253 or Leave_GN7V-59159 or Leave_GN7V-65325 or Leave_GN7V-67186.
- Leave_CIT ⇌ Leave_CIS-ACONITATE + Leave_WATER in the cytosol. Leave_R_ACONITATEDEHYDR-RXN_c, encoded by Leave_GN7V-65505 or Leave_GN7V-65581 or Leave_GN7V-66543 or Leave_GN7V-66916 or Leave_GN7V-42623 or Leave_GN7V-46281 or Leave_GN7V-52038 or Leave_GN7V-54208 or Leave_GN7V-55513 or Leave_GN7V-56050 or Leave_GN7V-56776 or Leave_GN7V-58050 or Leave_GN7V-58920 or Leave_GN7V-60027.
- Leave_CIS-ACONITATE + Leave_WATER → Leave_THREO-DS-ISO-CITRATE in the cytosol. Leave_R_ACONITATEHYDR-RXN_c, encoded by Leave_GN7V-52038 or Leave_GN7V-58050 or Leave_GN7V-56776 or Leave_GN7V-60027 or Leave_GN7V-42623 or Leave_GN7V-55513 or Leave_GN7V-65505 or Leave_GN7V-65581 or Leave_GN7V-66543 or Leave_GN7V-66916 or Leave_GN7V-46281 or Leave_GN7V-54208 or Leave_GN7V-56050 or Leave_GN7V-58920.
- Leave_ATP + Leave_WATER → Leave_ADP + Leave_PROTON + Leave_Pi in the cytosol. Leave_R_ADENOSINETRIPHOSPHATASE-RXN_c, encoded by Leave_GN7V-45860 or Leave_GN7V-61299 or Leave_GN7V-61016 or Leave_GN7V-63180 or Leave_GN7V-52429 or Leave_GN7V-46257 or Leave_GN7V-52329 or Leave_GN7V-58342 or Leave_GN7V-52261 or Leave_GN7V-42350 or Leave_GN7V-45486 or Leave_GN7V-51358 or Leave_GN7V-56381 or Leave_GN7V-57134 or Leave_GN7V-62373 or Leave_GN7V-49600 or Leave_GN7V-43097 or Leave_GN7V-42922 or Leave_GN7V-48795 or Leave_GN7V-60264 or Leave_GN7V-41991 or Leave_GN7V-47803 or Leave_GN7V-41442 or Leave_GN7V-41549 or Leave_GN7V-41083 or Leave_GN7V-53186 or Leave_GN7V-53711 or Leave_GN7V-64616 or Leave_GN7V-64672 or Leave_GN7V-64808 or Leave_GN7V-65162 or Leave_GN7V-65203 or Leave_GN7V-65364 or Leave_GN7V-65432 or Leave_GN7V-65498 or Leave_GN7V-65579 or Leave_GN7V-65852 or Leave_GN7V-66317 or Leave_GN7V-66394 or Leave_GN7V-66500 or Leave_GN7V-66549 or Leave_GN7V-66731 or Leave_GN7V-66785 or Leave_GN7V-66837 or Leave_GN7V-66942 or Leave_GN7V-66952 or Leave_GN7V-66965 or Leave_GN7V-67129 or Leave_GN7V-67203 or Leave_GN7V-67288 or Leave_GN7V-46515.
- Leave_PROTON + Leave_R-4-PHOSPHOPANTOTHENOYL-L-CYSTEINE → Leave_CARBON-DIOXIDE + Leave_PANTETHEINE-P in the cytosol. Leave_R_P-PANTOCYSDECARB-RXN_c, encoded by Leave_GN7V-49661 or Leave_GN7V-49902 or Leave_GN7V-51495 or Leave_GN7V-52287 or Leave_GN7V-53775 or Leave_GN7V-54281 or Leave_GN7V-57339 or Leave_GN7V-58019 or Leave_GN7V-63122.
- Leave_ATP + Leave_PANTETHEINE-P + Leave_PROTON → Leave_DEPHOSPHO-COA + Leave_PPI in the cytosol. Leave_R_PANTEPADENYLYLTRAN-RXN_c, encoded by Leave_GN7V-40612 or Leave_GN7V-48889.
- Leave_ATP + Leave_DEPHOSPHO-COA → Leave_ADP + Leave_CO-A + Leave_PROTON in the cytosol. Leave_R_DEPHOSPHOCOAKIN-RXN_c, encoded by Leave_GN7V-64202 or Leave_GN7V-46465 or Leave_GN7V-59842.
- Leave_ATP + Leave_CO-A + Leave_MALONATE → Leave_AMP + Leave_MALONYL-COA + Leave_PPI in the cytosol. Leave_R_RXN-12359_c, no gene assigned.
- Leave_CPD-4563 + Leave_MALONYL-COA → Leave_CO-A + Leave_CPD-4564 in the cytosol. Leave_R_RXN-4703_c, encoded by Leave_GN7V-64511 or Leave_GN7V-52132 or Leave_GN7V-45443 or Leave_GN7V-57374 or Leave_GN7V-50962 or Leave_GN7V-50766 or Leave_GN7V-62573 or Leave_GN7V-56563 or Leave_GN7V-50484 or Leave_GN7V-55367 or Leave_GN7V-42965 or Leave_GN7V-41986 or Leave_GN7V-60524 or Leave_GN7V-59261.
- Leave_CAFFEOYLSHIKIMATE + Leave_CO-A → Leave_CAFFEOYL-COA + Leave_SHIKIMATE in the cytosol. Leave_R_RXN-2621_c, encoded by Leave_GN7V-50252 or Leave_GN7V-49506 or Leave_GN7V-42143 or Leave_GN7V-65689 or Leave_GN7V-67106.
- Leave_ATP + Leave_CO-A + Leave_LINOLEIC_ACID → Leave_AMP + Leave_CPD-18 + Leave_PPI in the cytosol. Leave_R_RXN-9673_c, encoded by Leave_GN7V-51331 or Leave_GN7V-48028 or Leave_GN7V-52688 or Leave_GN7V-58343 or Leave_GN7V-57995 or Leave_GN7V-45792 or Leave_GN7V-61015 or Leave_GN7V-61007 or Leave_GN7V-63308 or Leave_GN7V-45248 or Leave_GN7V-40555 or Leave_GN7V-62471 or Leave_GN7V-57004 or Leave_GN7V-61622 or Leave_GN7V-43315 or Leave_GN7V-61192 or Leave_GN7V-48963 or Leave_GN7V-54956 or Leave_GN7V-54676 or Leave_GN7V-60843 or Leave_GN7V-47917 or Leave_GN7V-52733 or Leave_GN7V-46633 or Leave_GN7V-44901 or Leave_GN7V-61534 or Leave_GN7V-40702 or Leave_GN7V-64806.
- Leave_CPD-18 + Leave_WATER → Leave_CO-A + Leave_LINOLEIC_ACID + Leave_PROTON in the cytosol. Leave_R_LINOLEOYL-RXN_c, encoded by Leave_GN7V-55786 or Leave_GN7V-44109.
- Leave_ATP + Leave_CO-A + Leave_STEARIC_ACID → Leave_AMP + Leave_PPI + Leave_STEAROYL-COA in the cytosol. Leave_R_Stearate_ACT_c, no gene assigned.
- Leave_ATP + Leave_PHE-tRNAs + Leave_PHE + Leave_PROTON → Leave_AMP + Leave_Charged-PHE-tRNAs + Leave_PPI in the cytosol. Leave_R_PHENYLALANINE--TRNA-LIGASE-RXN_c, encoded by Leave_GN7V-44048 or Leave_GN7V-49842 or Leave_GN7V-52330 or Leave_GN7V-53020 or Leave_GN7V-53098 or Leave_GN7V-53805 or Leave_GN7V-60526 or Leave_GN7V-61170 or Leave_GN7V-63865.
- Leave_ATP + Leave_PRO-tRNAs + Leave_PROTON + Leave_PRO → Leave_AMP + Leave_Charged-PRO-tRNAs + Leave_PPI in the cytosol. Leave_R_PROLINE--TRNA-LIGASE-RXN_c, encoded by Leave_GN7V-65681 or Leave_GN7V-66667 or Leave_GN7V-66917 or Leave_GN7V-40866 or Leave_GN7V-42689 or Leave_GN7V-48222 or Leave_GN7V-48878 or Leave_GN7V-62121.
- Leave_ATP + Leave_GLT + Leave_NADPH + Leave_PROTON → Leave_ADP + Leave_L-GLUTAMATE_GAMMA-SEMIALDEHYDE + Leave_NADP + Leave_Pi in the cytosol. Leave_R_PROLINE-MULTI_c, no gene assigned.
- Leave_L-DELTA1-PYRROLINE_5-CARBOXYLATE + Leave_PROTON + Leave_WATER ⇌ Leave_L-GLUTAMATE_GAMMA-SEMIALDEHYDE in the cytosol. Leave_R_SPONTPRO-RXN_c, no gene assigned.
- Leave_CPD-6082 + Leave_NADP + Leave_WATER → Leave_B-ALANINE + Leave_NADPH + 2 Leave_PROTON in the cytosol. Leave_R_RXN-6382-NADP_c, no gene assigned.
- Leave_L-DELTA1-PYRROLINE_5-CARBOXYLATE + Leave_NADPH + 2 Leave_PROTON → Leave_NADP + Leave_PRO in the cytosol. Leave_R_PYRROLINECARBREDUCT-RXN-NADP_c, encoded by Leave_GN7V-47126 or Leave_GN7V-56268.
- Leave_L-ARABINOSE + Leave_NADPH + Leave_PROTON ⇌ Leave_L-ARABITOL + Leave_NADP in the cytosol. Leave_R_RXN-8772_c, no gene assigned.
- Leave_NADP + Leave_XYLITOL ⇌ Leave_D-Xylopyranose + Leave_NADPH + Leave_PROTON in the cytosol. Leave_R_RXN-8773_c, no gene assigned.
- Leave_CPD-602 + Leave_NADPH + Leave_PROTON → Leave_CPD-1086 + Leave_NADP in the cytosol. Leave_R_RIBOFLAVINSYNREDUC-RXN_c, encoded by Leave_GN7V-58097 or Leave_GN7V-55881.
- Leave_CPD-1086 + Leave_WATER → Leave_AMINO-RIBOSYLAMINO-1H-3H-PYR-DIONE + Leave_Pi in the cytosol. Leave_R_RIBOPHOSPHAT-RXN_c, no gene assigned.
- Leave_AMINO-RIBOSYLAMINO-1H-3H-PYR-DIONE + Leave_DIHYDROXY-BUTANONE-P → Leave_DIMETHYL-D-RIBITYL-LUMAZINE + Leave_PROTON + Leave_Pi + 2 Leave_WATER in the cytosol. Leave_R_LUMAZINESYN-RXN_c, encoded by Leave_GN7V-53471.
- 2 Leave_DIMETHYL-D-RIBITYL-LUMAZINE + Leave_PROTON → Leave_AMINO-RIBOSYLAMINO-1H-3H-PYR-DIONE + Leave_RIBOFLAVIN in the cytosol. Leave_R_RIBOFLAVIN-SYN-RXN_c, encoded by Leave_GN7V-47520.
- Leave_ATP + Leave_RIBOFLAVIN → Leave_ADP + Leave_FMN + Leave_PROTON in the cytosol. Leave_R_RIBOFLAVINKIN-RXN_c, encoded by Leave_GN7V-66200 or Leave_GN7V-43474 or Leave_GN7V-48160 or Leave_GN7V-49717 or Leave_GN7V-52331.
- Leave_DIAMINO-OH-PHOSPHORIBOSYLAMINO-PYR + Leave_PROTON + Leave_WATER → Leave_AMMONIUM + Leave_CPD-602 in the cytosol. Leave_R_RIBOFLAVINSYNDEAM-RXN_c, encoded by Leave_GN7V-53103 or Leave_GN7V-55057.
- Leave_NADPH + Leave_P-COUMAROYL-COA + Leave_PROTON → Leave_CO-A + Leave_COUMARALDEHYDE + Leave_NADP in the cytosol. Leave_R_RXN-1101_c, no gene assigned.
- Leave_COUMARALDEHYDE + Leave_NADPH + Leave_PROTON → Leave_COUMARYL-ALCOHOL + Leave_NADP in the cytosol. Leave_R_RXN-1102_c, no gene assigned.
- Leave_ACETALD + Leave_NADP + Leave_WATER → Leave_ACET + Leave_NADPH + 2 Leave_PROTON in the cytosol. Leave_R_RXN0-3962_c, no gene assigned.
- Leave_COUMARATE + Leave_NADPH + Leave_OXYGEN-MOLECULE + Leave_PROTON → Leave_CPD-676 + Leave_NADP + Leave_WATER in the cytosol. Leave_R_RXN-1103_c, no gene assigned.
- Leave_CPD-676 + Leave_S-ADENOSYLMETHIONINE → Leave_ADENOSYL-HOMO-CYS + Leave_FERULIC-ACID + Leave_PROTON in the cytosol. Leave_R_RXN-1104_c, encoded by Leave_GN7V-52298 or Leave_GN7V-57677 or Leave_GN7V-51392 or Leave_GN7V-49472 or Leave_GN7V-59056 or Leave_GN7V-61268 or Leave_GN7V-49149 or Leave_GN7V-52711 or Leave_GN7V-47516 or Leave_GN7V-62489 or Leave_GN7V-63765 or Leave_GN7V-61761 or Leave_GN7V-49716 or Leave_GN7V-60969 or Leave_GN7V-56670.
- Leave_NADPH + Leave_PROTON + Leave_SINAPALDEHYDE → Leave_NADP + Leave_SINAPYL-ALCOHOL in the cytosol. Leave_R_RXN-1125_c, no gene assigned.
- Leave_CONIFERYL-ALDEHYDE + Leave_NADPH + Leave_OXYGEN-MOLECULE + Leave_PROTON → Leave_5-HYDROXY-CONIFERALDEHYDE + Leave_NADP + Leave_WATER in the cytosol. Leave_R_RXN-1142_c, encoded by Leave_GN7V-58822 or Leave_GN7V-50977 or Leave_GN7V-59826 or Leave_GN7V-62059 or Leave_GN7V-51657 or Leave_GN7V-62403 or Leave_GN7V-55351 or Leave_GN7V-53872 or Leave_GN7V-49962 or Leave_GN7V-50513.
- Leave_5-HYDROXY-CONIFERALDEHYDE + Leave_S-ADENOSYLMETHIONINE → Leave_ADENOSYL-HOMO-CYS + Leave_PROTON + Leave_SINAPALDEHYDE in the cytosol. Leave_R_RXN-1143_c, no gene assigned.
- Leave_CONIFERYL-ALDEHYDE + Leave_NADPH + Leave_PROTON → Leave_CONIFERYL-ALCOHOL + Leave_NADP in the cytosol. Leave_R_RXN-11654_c, encoded by Leave_GN7V-46431 or Leave_GN7V-62970 or Leave_GN7V-55687 or Leave_GN7V-54735 or Leave_GN7V-54384 or Leave_GN7V-41932.
- Leave_ASCORBATE + Leave_HYDROGEN-PEROXIDE + Leave_PROTON → Leave_L-DEHYDRO-ASCORBATE + 2 Leave_WATER in the cytosol. Leave_R_RXN-12440_c, encoded by Leave_GN7V-51371 or Leave_GN7V-66646 or Leave_GN7V-67004 or Leave_GN7V-66229 or Leave_GN7V-64993 or Leave_GN7V-57833 or Leave_GN7V-51428 or Leave_GN7V-51969 or Leave_GN7V-41889 or Leave_GN7V-53242 or Leave_GN7V-46867 or Leave_GN7V-66899 or Leave_GN7V-61834 or Leave_GN7V-41364 or Leave_GN7V-44035 or Leave_GN7V-59729 or Leave_GN7V-63811 or Leave_GN7V-56637.
- Leave_AGMATHINE + Leave_WATER → Leave_AMMONIUM + Leave_CPD-597 in the cytosol. Leave_R_AGMATINE-DEIMINASE-RXN_c, encoded by Leave_GN7V-49418.
- Leave_S-ALLANTOIN + Leave_WATER → Leave_ALLANTOATE + Leave_PROTON in the cytosol. Leave_R_ALLANTOINASE-RXN_c, encoded by Leave_GN7V-40679 or Leave_GN7V-50323 or Leave_GN7V-51072 or Leave_GN7V-52599.
- Leave_ALLANTOATE + Leave_WATER → Leave_CPD-1091 + Leave_UREA in the cytosol. Leave_R_ALLANTOICASE-RXN_c, no gene assigned.
- Leave_CPD-1091 + 2 Leave_PROTON + Leave_WATER → 2 Leave_AMMONIUM + Leave_CARBON-DIOXIDE + Leave_GLYOX in the cytosol. Leave_R_UREIDOGLYCOLATE-HYDROLASE-RXN_c, encoded by Leave_GN7V-43624 or Leave_GN7V-47325 or Leave_GN7V-60603.
- Leave_CPD-1091 ⇌ Leave_GLYOX + Leave_UREA in the cytosol. Leave_UREIDOGLYCOLATE-LYASE-RXN_c, no gene assigned.
- 2 Leave_PROTON + Leave_UREA + Leave_WATER → 2 Leave_AMMONIUM + Leave_CARBON-DIOXIDE in the cytosol. Leave_R_UREASE-RXN_c, encoded by Leave_GN7V-47082 or Leave_GN7V-56355 or Leave_GN7V-60414.
- Leave_ALLANTOATE + 0.25 Leave_ATP + 0.25 Root_ATP → 0.25 Leave_ADP + 0.25 Leave_PROTON + 0.25 Leave_Pi + 0.25 Root_ADP + Root_ALLANTOATE + 0.25 Root_PROTON + 0.25 Root_Pi in the cytosol. TSR_ALLANTOATE, no gene assigned.
- Leave_CPD-16013 + Leave_PROTON + Leave_WATER → Leave_2-OXOBUTANOATE + Leave_AMMONIUM in the cytosol. Leave_R_RXN-15123_c, no gene assigned.
- Leave_CPD-16015 + Leave_PROTON + Leave_WATER → Leave_AMMONIUM + Leave_PYRUVATE in the cytosol. Leave_R_RXN-15127_c, encoded by Leave_GN7V-64685 or Leave_GN7V-65708 or Leave_GN7V-65952 or Leave_GN7V-66224.
- Leave_PROTON + Leave_PYRUVATE → Leave_ACETALD + Leave_CARBON-DIOXIDE in the cytosol. Leave_R_RXN-6161_c, no gene assigned.
- Leave_ACETALD + Leave_NAD + Leave_WATER → Leave_ACET + Leave_NADH + 2 Leave_PROTON in the cytosol. Leave_R_RXN66-3_c, encoded by Leave_GN7V-61820 or Leave_GN7V-52123 or Leave_GN7V-51587 or Leave_GN7V-51236 or Leave_GN7V-44597 or Leave_GN7V-60209 or Leave_GN7V-61964 or Leave_GN7V-49137 or Leave_GN7V-43049.
- Leave_CPD1F-131 + Leave_NADH + Leave_OXYGEN-MOLECULE + Leave_PROTON → Leave_CPD1F-133 + Leave_NAD + Leave_WATER in the cytosol. Leave_R_RXN-7979-NAD_c, encoded by Leave_GN7V-65084 or Leave_GN7V-65254 or Leave_GN7V-40637 or Leave_GN7V-42136 or Leave_GN7V-52084 or Leave_GN7V-52462 or Leave_GN7V-52835 or Leave_GN7V-55112 or Leave_GN7V-55376 or Leave_GN7V-55781 or Leave_GN7V-59812 or Leave_GN7V-62904 or Leave_GN7V-64166.
- Leave_MAL + Leave_NAD → Leave_NADH + Leave_OXALACETIC_ACID + Leave_PROTON in the cytosol. Leave_R_MAL-DEH-GLYOX-RXN_c, encoded by Leave_GN7V-51674 or Leave_GN7V-60222 or Leave_GN7V-55246.
- Leave_CPD-412 + Leave_NADPH + Leave_OXYGEN-MOLECULE + Leave_PROTON → Leave_CAFFEOYLSHIKIMATE + Leave_NADP + Leave_WATER in the cytosol. Leave_R_RXN-2581_c, no gene assigned.
- Leave_ATP + 2 Leave_WATER → Leave_AMP + 2 Leave_PROTON + 2 Leave_Pi in the cytosol. Leave_R_APYRASE-RXN_c, encoded by Leave_GN7V-45860 or Leave_GN7V-61299 or Leave_GN7V-61016 or Leave_GN7V-63180 or Leave_GN7V-52817 or Leave_GN7V-43746 or Leave_GN7V-52917.
- 2 Leave_ASCORBATE + Leave_HYDROGEN-PEROXIDE + 2 Leave_PROTON → 2 Leave_CPD-318 + 2 Leave_WATER in the cytosol. Leave_R_RXN-3521_c, encoded by Leave_GN7V-64993 or Leave_GN7V-66229 or Leave_GN7V-66646 or Leave_GN7V-66899 or Leave_GN7V-67004 or Leave_GN7V-41364 or Leave_GN7V-41889 or Leave_GN7V-44035 or Leave_GN7V-46867 or Leave_GN7V-51371 or Leave_GN7V-51428 or Leave_GN7V-51969 or Leave_GN7V-53242 or Leave_GN7V-56637 or Leave_GN7V-57833 or Leave_GN7V-59729 or Leave_GN7V-61834 or Leave_GN7V-63811.
- 2 Leave_CPD-318 + Leave_NADPH → 2 Leave_ASCORBATE + Leave_NADP + Leave_PROTON in the cytosol. Leave_R_RXN-3522_c, encoded by Leave_GN7V-44811 or Leave_GN7V-50498.
- Leave_ASCORBATE + Leave_IRON(III) → Leave_CPD-318 + Leave_IRON(II) in the cytosol. Leave_R_RXN-15598_c, encoded by Leave_GN7V-64707 or Leave_GN7V-64928 or Leave_GN7V-65229 or Leave_GN7V-65497 or Leave_GN7V-65854 or Leave_GN7V-65857 or Leave_GN7V-66020 or Leave_GN7V-66801 or Leave_GN7V-67016 or Leave_GN7V-67167 or Leave_GN7V-67188.
- 2 Leave_IRON(II) + 2 Leave_OXYGEN-MOLECULE → 2 Leave_IRON(III) + 2 Leave_SUPER-OXIDE in the cytosol. Leave_R_RXN-12541_c, no gene assigned.
- 2 Leave_PROTON + 2 Leave_SUPER-OXIDE → Leave_HYDROGEN-PEROXIDE + Leave_OXYGEN-MOLECULE in the cytosol. Leave_R_SUPEROX-DISMUT-RXN_c, encoded by Leave_GN7V-44609 or Leave_GN7V-45494 or Leave_GN7V-46596 or Leave_GN7V-47450 or Leave_GN7V-48220 or Leave_GN7V-53680 or Leave_GN7V-56310 or Leave_GN7V-56419 or Leave_GN7V-58175 or Leave_GN7V-59212 or Leave_GN7V-60028 or Leave_GN7V-60793 or Leave_GN7V-63353.
- Leave_CPD-11281 + Leave_OXYGEN-MOLECULE + Leave_WATER → Leave_GLUTATHIONE + 2 Leave_PROTON + Leave_SO3 in the cytosol. Leave_R_FESGSHTHIO-RXN_c, encoded by Leave_GN7V-55258 or Leave_GN7V-50524.
- 4 Leave_ASCORBATE + Leave_OXYGEN-MOLECULE + 4 Leave_PROTON → 4 Leave_CPD-318 + 2 Leave_WATER in the cytosol. Leave_R_RXN-3541_c, encoded by Leave_GN7V-57447 or Leave_GN7V-64865 or Leave_GN7V-65132 or Leave_GN7V-65763 or Leave_GN7V-67081 or Leave_GN7V-41165 or Leave_GN7V-43327 or Leave_GN7V-44413 or Leave_GN7V-44943 or Leave_GN7V-46078 or Leave_GN7V-46284 or Leave_GN7V-46719 or Leave_GN7V-46888 or Leave_GN7V-47961 or Leave_GN7V-48323 or Leave_GN7V-50015 or Leave_GN7V-50126 or Leave_GN7V-50339 or Leave_GN7V-50827 or Leave_GN7V-51494 or Leave_GN7V-54886 or Leave_GN7V-56941 or Leave_GN7V-57451 or Leave_GN7V-58255 or Leave_GN7V-58366 or Leave_GN7V-58802 or Leave_GN7V-59112 or Leave_GN7V-59662 or Leave_GN7V-60330 or Leave_GN7V-61726 or Leave_GN7V-62304.
- Leave_DCTP + Leave_WATER → Leave_DCMP + Leave_PPI + Leave_PROTON in the cytosol. Leave_R_DCTP-PYROPHOSPHATASE-RXN_c, encoded by Leave_GN7V-66866 or Leave_GN7V-48490 or Leave_GN7V-50999 or Leave_GN7V-53381 or Leave_GN7V-57829 or Leave_GN7V-58275 or Leave_GN7V-60236 or Leave_GN7V-61116.
- Leave_CPD-663 + Leave_NADPH + Leave_PROTON → Leave_NADP + Leave_UDP-L-RHAMNOSE in the cytosol. Leave_R_RXN-5481_c, encoded by Leave_GN7V-50085 or Leave_GN7V-49040 or Leave_GN7V-63844.
- Leave_CPD-1825 + Leave_PROTON + Leave_UTP → Leave_CPD-12513 + Leave_PPI in the cytosol. Leave_R_RXN-7401_c, encoded by Leave_GN7V-61156 or Leave_GN7V-58655.
- Leave_CPD-12513 ⇌ Leave_UDP-D-XYLOSE in the cytosol. Leave_R_UDP-ARABINOSE-4-EPIMERASE-RXN_c, encoded by Leave_GN7V-51861 or Leave_GN7V-44486 or Leave_GN7V-48770 or Leave_GN7V-63619 or Leave_GN7V-53848 or Leave_GN7V-48594 or Leave_GN7V-64964.
- Leave_UDP-D-XYLOSE → Leave_PROTON + Leave_UDP + Leave_XYLAN in the cytosol. Leave_R_RXN-9104_c, encoded by Leave_GN7V-45341 or Leave_GN7V-44736 or Leave_GN7V-60189 or Leave_GN7V-44189 or Leave_GN7V-56954 or Leave_GN7V-61783 or Leave_GN7V-51438 or Leave_GN7V-59602 or Leave_GN7V-50637 or Leave_GN7V-53323 or Leave_GN7V-52832 or Leave_GN7V-45176 or Leave_GN7V-44174 or Leave_GN7V-64639 or Leave_GN7V-64750 or Leave_GN7V-64851 or Leave_GN7V-65515 or Leave_GN7V-65524 or Leave_GN7V-66314 or Leave_GN7V-66429 or Leave_GN7V-66550 or Leave_GN7V-66721 or Leave_GN7V-66723 or Leave_GN7V-67063 or Leave_GN7V-47195.
- Leave_CPD1F-130 + Leave_NADPH + Leave_OXYGEN-MOLECULE + Leave_PROTON → Leave_CPD1F-131 + Leave_NADP + Leave_WATER in the cytosol. Leave_R_RXN-7978-NADP_c, encoded by Leave_GN7V-65084 or Leave_GN7V-65254 or Leave_GN7V-40637 or Leave_GN7V-42136 or Leave_GN7V-52084 or Leave_GN7V-52462 or Leave_GN7V-52835 or Leave_GN7V-55112 or Leave_GN7V-55376 or Leave_GN7V-55781 or Leave_GN7V-59812 or Leave_GN7V-62904 or Leave_GN7V-64166.
- Leave_DUTP + Leave_WATER → Leave_DUMP + Leave_PPI + Leave_PROTON in the cytosol. Leave_R_DUTP-PYROP-RXN_c, encoded by Leave_GN7V-45724 or Leave_GN7V-64092.
- 4 Leave_IRON(II) + Leave_OXYGEN-MOLECULE + 4 Leave_PROTON → 4 Leave_IRON(III) + 2 Leave_WATER in the cytosol. Leave_R_RXN0-1483_c, encoded by Leave_GN7V-41591 or Leave_GN7V-43350 or Leave_GN7V-43379 or Leave_GN7V-45771 or Leave_GN7V-49568 or Leave_GN7V-51568 or Leave_GN7V-53833 or Leave_GN7V-54857 or Leave_GN7V-55031 or Leave_GN7V-55789 or Leave_GN7V-56301 or Leave_GN7V-59599 or Leave_GN7V-63976 or Leave_GN7V-64348.
- Leave_FRUCTOSE-16-DIPHOSPHATE + Leave_WATER → Leave_FRUCTOSE-6P + Leave_Pi in the cytosol. Leave_R_F16BDEPHOS-RXN_c, encoded by Leave_GN7V-43841 or Leave_GN7V-49780 or Leave_GN7V-49814 or Leave_GN7V-52888 or Leave_GN7V-54730 or Leave_GN7V-62771 or Leave_GN7V-62893 or Leave_GN7V-63361 or Leave_GN7V-63932.
- Leave_ATP + Leave_FRUCTOSE-6P → Leave_ADP + Leave_FRUCTOSE-16-DIPHOSPHATE + Leave_PROTON in the cytosol. Leave_R_6PFRUCTPHOS-RXN_c, encoded by Leave_GN7V-65207 or Leave_GN7V-65792 or Leave_GN7V-66059 or Leave_GN7V-66538 or Leave_GN7V-66593 or Leave_GN7V-66703 or Leave_GN7V-42242 or Leave_GN7V-44356 or Leave_GN7V-45920 or Leave_GN7V-46025 or Leave_GN7V-46497 or Leave_GN7V-46717 or Leave_GN7V-47824 or Leave_GN7V-48632 or Leave_GN7V-50393 or Leave_GN7V-52061 or Leave_GN7V-52451 or Leave_GN7V-52576 or Leave_GN7V-52637 or Leave_GN7V-55844 or Leave_GN7V-56956 or Leave_GN7V-58595 or Leave_GN7V-62507.
- 0.25 Leave_ATP + Leave_FRUCTOSE-16-DIPHOSPHATE + 0.25 Root_ATP → 0.25 Leave_ADP + 0.25 Leave_PROTON + 0.25 Leave_Pi + 0.25 Root_ADP + Root_FRUCTOSE-16-DIPHOSPHATE + 0.25 Root_PROTON + 0.25 Root_Pi in the cytosol. TSR_FRUCTOSE-16-DIPHOSPHATE, no gene assigned.
- Leave_NADPH + Leave_OH-PYR + Leave_PROTON → Leave_GLYCERATE + Leave_NADP in the cytosol. Leave_R_RXN0-300_c, encoded by Leave_GN7V-45870.
- Leave_PROTON + Leave_S-ADENOSYLMETHIONINE → Leave_CARBON-DIOXIDE + Leave_S-ADENOSYLMETHIONINAMINE in the cytosol. Leave_R_SAMDECARB-RXN_c, encoded by Leave_GN7V-40680 or Leave_GN7V-43102 or Leave_GN7V-54396 or Leave_GN7V-55877 or Leave_GN7V-56029 or Leave_GN7V-57214 or Leave_GN7V-57909 or Leave_GN7V-61051 or Leave_GN7V-63098.
- Leave_S-ADENOSYLMETHIONINAMINE + Leave_SPERMIDINE → Leave_5-METHYLTHIOADENOSINE + Leave_PROTON + Leave_SPERMINE in the cytosol. Leave_R_SPERMINE-SYNTHASE-RXN_c, encoded by Leave_GN7V-58551 or Leave_GN7V-63457 or Leave_GN7V-51158 or Leave_GN7V-59795 or Leave_GN7V-56283 or Leave_GN7V-66068.
- Leave_ATP + Leave_PROTON + Leave_SER-tRNAs + Leave_SER → Leave_AMP + Leave_Charged-SER-tRNAs + Leave_PPI in the cytosol. Leave_R_SERINE--TRNA-LIGASE-RXN_c, encoded by Leave_GN7V-56926 or Leave_GN7V-44638 or Leave_GN7V-43547 or Leave_GN7V-42738.
- Leave_FRU + Leave_UDP-GLUCOSE ⇌ Leave_PROTON + Leave_SUCROSE + Leave_UDP in the cytosol. Leave_R_SUCROSE-SYNTHASE-RXN_c, encoded by Leave_GN7V-40536 or Leave_GN7V-45788 or Leave_GN7V-52256 or Leave_GN7V-53194 or Leave_GN7V-56389 or Leave_GN7V-58245 or Leave_GN7V-60190 or Leave_GN7V-60612 or Leave_GN7V-60904.
- Leave_ATP + Leave_PROTON + Leave_SULFATE → Leave_APS + Leave_PPI in the cytosol. Leave_R_SULFATE-ADENYLYLTRANS-RXN_c, encoded by Leave_GN7V-45513 or Leave_GN7V-49196 or Leave_GN7V-48687 or Leave_GN7V-45934.
- Leave_AMINO-HYDROXYMETHYL-METHYLPYRIMIDINE-PP + Leave_PROTON + Leave_THZ-P → Leave_PPI + Leave_THIAMINE-P in the cytosol. Leave_R_THI-P-SYN-RXN_c, encoded by Leave_GN7V-63291 or Leave_GN7V-44814 or Leave_GN7V-65539 or Leave_GN7V-66546 or Leave_GN7V-66623.
- Leave_THIAMINE-P + Leave_WATER → Leave_Pi + Leave_THIAMINE in the cytosol. Leave_R_RXNQT-4191_c, no gene assigned.
- Leave_GDP-L-GALACTOSE + Leave_Pi → Leave_CPDQT-4 + Leave_GDP + Leave_PROTON in the cytosol. Leave_R_RXNQT-4141_c, encoded by Leave_GN7V-42813 or Leave_GN7V-53190 or Leave_GN7V-53871 or Leave_GN7V-60188.
- Leave_NADPH + Leave_Ox-Thioredoxin + Leave_PROTON → Leave_NADP + Leave_Red-Thioredoxin in the cytosol. Leave_R_THIOREDOXIN-REDUCT-NADPH-RXN_c, encoded by Leave_GN7V-64635 or Leave_GN7V-64636 or Leave_GN7V-64666 or Leave_GN7V-64676 or Leave_GN7V-64686 or Leave_GN7V-64719 or Leave_GN7V-64796 or Leave_GN7V-64841 or Leave_GN7V-64945 or Leave_GN7V-64950 or Leave_GN7V-64988 or Leave_GN7V-65030 or Leave_GN7V-65094 or Leave_GN7V-65101 or Leave_GN7V-65148 or Leave_GN7V-65172 or Leave_GN7V-65214 or Leave_GN7V-65273 or Leave_GN7V-65547 or Leave_GN7V-65633 or Leave_GN7V-65636 or Leave_GN7V-65643 or Leave_GN7V-65802 or Leave_GN7V-65932 or Leave_GN7V-66185 or Leave_GN7V-66237 or Leave_GN7V-66247 or Leave_GN7V-66304 or Leave_GN7V-66342 or Leave_GN7V-66343 or Leave_GN7V-66425 or Leave_GN7V-66467 or Leave_GN7V-66568 or Leave_GN7V-66581 or Leave_GN7V-66756 or Leave_GN7V-66969 or Leave_GN7V-66972 or Leave_GN7V-66975 or Leave_GN7V-66977 or Leave_GN7V-66980 or Leave_GN7V-67137 or Leave_GN7V-67183 or Leave_GN7V-67243 or Leave_GN7V-67259 or Leave_GN7V-67285 or Leave_GN7V-49442 or Leave_GN7V-55616 or Leave_GN7V-58351 or Leave_GN7V-63644 or Leave_GN7V-64289.
- Leave_CDP + Leave_Red-Thioredoxin → Leave_DCDP + Leave_Ox-Thioredoxin + Leave_WATER in the cytosol. Leave_R_CDPREDUCT-RXN_c, no gene assigned.
- Leave_FUM + Leave_WATER → Leave_MAL in the cytosol. Leave_R_FUMHYDR-RXN_c, encoded by Leave_GN7V-66579 or Leave_GN7V-57502 or Leave_GN7V-60779 or Leave_GN7V-63142.
- Leave_GLC-6-P + Leave_WATER → Leave_GLC + Leave_Pi in the cytosol. Leave_R_GLUCOSE-6-PHOSPHATASE-RXN_c, encoded by Leave_GN7V-42958.
- Leave_ALPHA-GLUCOSE ⇌ Leave_GLC in the cytosol. Leave_R_ALDOSE-1-EPIMERASE-RXN_c, encoded by Leave_GN7V-45980 or Leave_GN7V-45849 or Leave_GN7V-51746 or Leave_GN7V-45616 or Leave_GN7V-61396 or Leave_GN7V-50779 or Leave_GN7V-56849 or Leave_GN7V-44663 or Leave_GN7V-47563 or Leave_GN7V-51415 or Leave_GN7V-42235.
- Leave_GLC ⇌ Leave_FRU in the cytosol. Leave_R_GLUCISOM-RXN_c, no gene assigned.
- Leave_GTP + 3 Leave_WATER → Leave_DIAMINO-OH-PHOSPHORIBOSYLAMINO-PYR + Leave_FORMATE + Leave_PPI + 2 Leave_PROTON in the cytosol. Leave_R_GTP-CYCLOHYDRO-II-RXN_c, encoded by Leave_GN7V-44103 or Leave_GN7V-44009 or Leave_GN7V-46614 or Leave_GN7V-48339 or Leave_GN7V-48704 or Leave_GN7V-59525 or Leave_GN7V-63317 or Leave_GN7V-64257.
- Leave_ATP + Leave_PROTON + Leave_THR-tRNAs + Leave_THR → Leave_AMP + Leave_Charged-THR-tRNAs + Leave_PPI in the cytosol. Leave_R_THREONINE--TRNA-LIGASE-RXN_c, encoded by Leave_GN7V-64580 or Leave_GN7V-45962 or Leave_GN7V-54521 or Leave_GN7V-55657 or Leave_GN7V-63665.
- Leave_CPD-674 + Leave_NADPH + Leave_OXYGEN-MOLECULE + Leave_PROTON → Leave_COUMARATE + Leave_NADP + Leave_WATER in the cytosol. Leave_R_TRANS-CINNAMATE-4-MONOOXYGENASE-RXN_c, encoded by Leave_GN7V-61551 or Leave_GN7V-46708 or Leave_GN7V-58916 or Leave_GN7V-59177.
- Leave_MET + Leave_WATER → Leave_2-OXOBUTANOATE + Leave_AMMONIUM + Leave_CPD-7671 in the cytosol. Leave_R_METHIONINE-GAMMA-LYASE-RXN_c, encoded by Leave_GN7V-46373 or Leave_GN7V-57871 or Leave_GN7V-42135 or Leave_GN7V-64903 or Leave_GN7V-66305.
- Leave_1-L-MYO-INOSITOL-1-P + Leave_WATER → Leave_MYO-INOSITOL + Leave_Pi in the cytosol. Leave_R_MYO-INOSITOL-1OR-4-MONOPHOSPHATASE-RXN_c, encoded by Leave_GN7V-62723 or Leave_GN7V-47104 or Leave_GN7V-55181 or Leave_GN7V-60803 or Leave_GN7V-41122 or Leave_GN7V-57272.
- Leave_NAD + Leave_WATER → Leave_AMP + Leave_NICOTINAMIDE_NUCLEOTIDE + 2 Leave_PROTON in the cytosol. Leave_R_NADPYROPHOSPHAT-RXN_c, encoded by Leave_GN7V-43267 or Leave_GN7V-64801 or Leave_GN7V-65185 or Leave_GN7V-65201 or Leave_GN7V-66322 or Leave_GN7V-66737 or Leave_GN7V-66864 or Leave_GN7V-66881 or Leave_GN7V-66905 or Leave_GN7V-41469 or Leave_GN7V-42032 or Leave_GN7V-42049 or Leave_GN7V-42526 or Leave_GN7V-42929 or Leave_GN7V-43389 or Leave_GN7V-44283 or Leave_GN7V-44671 or Leave_GN7V-44698 or Leave_GN7V-48534 or Leave_GN7V-49658 or Leave_GN7V-49923 or Leave_GN7V-51401 or Leave_GN7V-51997 or Leave_GN7V-53226 or Leave_GN7V-53947 or Leave_GN7V-55222 or Leave_GN7V-55516 or Leave_GN7V-55631 or Leave_GN7V-55724 or Leave_GN7V-55761 or Leave_GN7V-56122 or Leave_GN7V-56133 or Leave_GN7V-57343 or Leave_GN7V-57560 or Leave_GN7V-58090 or Leave_GN7V-58403 or Leave_GN7V-59684 or Leave_GN7V-60786 or Leave_GN7V-60814 or Leave_GN7V-62248.
- Leave_ATP + Leave_PROTON + Leave_TRP-tRNAs + Leave_TRP → Leave_AMP + Leave_Charged-TRP-tRNAs + Leave_PPI in the cytosol. Leave_R_TRYPTOPHAN--TRNA-LIGASE-RXN_c, encoded by Leave_GN7V-42404 or Leave_GN7V-49182 or Leave_GN7V-56499 or Leave_GN7V-58448.
- Leave_PROTON + Leave_UDP-GLUCURONATE → Leave_CARBON-DIOXIDE + Leave_UDP-D-XYLOSE in the cytosol. Leave_R_UDP-GLUCURONATE-DECARBOXYLASE-RXN_c, encoded by Leave_GN7V-40664 or Leave_GN7V-44636 or Leave_GN7V-45271 or Leave_GN7V-45376 or Leave_GN7V-46065 or Leave_GN7V-46578 or Leave_GN7V-48249 or Leave_GN7V-49980 or Leave_GN7V-50932 or Leave_GN7V-51211 or Leave_GN7V-51216 or Leave_GN7V-51441 or Leave_GN7V-54157 or Leave_GN7V-56714 or Leave_GN7V-57525 or Leave_GN7V-57905 or Leave_GN7V-60780 or Leave_GN7V-61490 or Leave_GN7V-62779 or Leave_GN7V-63285 or Leave_GN7V-63500 or Leave_GN7V-64043.